Terpenoid backbone biosynthesis in an organism or community that the file does not name
Subsystem of Pelethosoma_merdigallinarum_corn_gapFilled_adapted (ParkinsonLab/Chicken_microbiome), a genome-scale metabolic model of an organism or community that the file does not name. It holds 9 reactions.
The model file names no subsystems; reactions are grouped by the subsystem or pathway that their identifiers have in BiGG, VMH, KEGG or MetaCyc, so a group may be only a fragment of its pathway.

reaction | equation | compartment | EC | gene rule | PMID
rxn03907_c0: CTP: 2-C-Methyl-D-erythritol 4-phosphate cytidylyltransferase | CTP + 2-C-methyl-D-erythritol4-phosphate ⇌ PPi + 4--cytidine5-diphospho-2-C-methyl-D-erythritol | cytosol | 2.7.7.60 | - | -
rxn03908_c0: ATP:4-(Cytidine 5'-diphospho)-2-C-methyl-D-erythritol 2-phosphotransferase | ATP + 4--cytidine5-diphospho-2-C-methyl-D-erythritol → H+ + ADP + 2-phospho-4--cytidine5-diphospho-2-C-methyl-D-erythritol | cytosol | 2.7.1.148 | - | -
rxn03910_c0: 2-Phospho-4-(cytidine 5'-diphospho)-2-C-methyl-D-erythritol CMP-lyase (cyclizing) | 2-phospho-4--cytidine5-diphospho-2-C-methyl-D-erythritol → CMP + 2-C-methyl-D-erythritol2-4-cyclodiphosphate | cytosol | 4.6.1.12 | - | -
rxn03958_c0: 1-Deoxy-D-xylulose-5-phosphate isomeroreductase | NADP + 2-C-methyl-D-erythritol4-phosphate ⇌ H+ + NADPH + 1-deoxy-D-xylulose5-phosphate | cytosol | 1.1.1.267 | - | -
rxn04996_c0: dimethyallyl diphosphate:NADP+ oxidoreductase | H+ + NADPH + 1-Hydroxy-2-methyl-2-butenyl 4-diphosphate → H2O + NADP + DMAPP | cytosol | 1.17.1.2 | - | -
rxn01213_c0: Dimethylallyl-diphosphate:isopentenyl-diphosphate | Isopentenyldiphosphate + DMAPP ⇌ PPi + H+ + Geranyldiphosphate | cytosol | 2.5.1.1 | - | -
rxn01466_c0: Geranyl-diphosphate:isopentenyl-diphosphate geranyltrans-transferase | Isopentenyldiphosphate + Geranyldiphosphate → PPi + H+ + Farnesyldiphosphate | cytosol | 2.5.1.10 | - | -
rxn09345_c0: Undecaprenyl diphosphate synthase | 8 Isopentenyldiphosphate + Farnesyldiphosphate → 8 PPi + 8 H+ + Bactoprenyl diphosphate | cytosol | 2.5.1.31 | - | -
rxn08756_c0: isopentenyl-diphosphate:NAD+ oxidoreductase | H+ + NADH + 1-Hydroxy-2-methyl-2-butenyl 4-diphosphate → H2O + NAD + Isopentenyldiphosphate | cytosol | 1.17.1.2 | - | -